SRR9274652.asm1 (Gibbons-Lab/2021_microbiome_course_data): PEP-dependent transporter
Organism: an organism or community that the file does not name
3 reactions and 2 genes.
The model file names no subsystems; reactions are grouped by the subsystem or pathway that their identifiers have in BiGG, VMH, KEGG or MetaCyc, so a group may be only a fragment of its pathway.

- L-fuculose [extracellular space] + Phosphoenolpyruvate [cytosol] -> L-Fuculose 1-phosphate [cytosol] + Pyruvate [cytosol]. FUCpts, no gene assigned.
- Alpha D-glucose [extracellular space] + Phosphoenolpyruvate [cytosol] -> Alpha-D-glucose 6 phosphate [cytosol] + Pyruvate [cytosol]. GLCADpts, encoded by k141_32_329.
- Phosphoenolpyruvate [cytosol] + D-Sorbitol [extracellular space] -> Pyruvate [cytosol] + D-Sorbitol 6-phosphate [cytosol]. D-sorbitol transport via PEP:Pyr PTS, encoded by k141_32_525.